One subsystem of Comamonas testosteroni S28 (Dengtongchu/Genome-metabolic-model), a genome-scale metabolic model of Comamonas testosteroni: 12 reactions and 7 genes.
The model file names no subsystems; reactions are grouped by the subsystem or pathway that their identifiers have in BiGG, VMH, KEGG or MetaCyc, so a group may be only a fragment of its pathway.

reaction | equation | compartment | EC | gene rule | PMID
Acetyl CoA C acyltransferase  decanoyl CoA | Acetyl-CoA + Decanoyl CoA <=> 3-Oxododecanoyl-CoA + Coenzyme A | cytosol | 2.3.1.16 | NODE_2_length_718763_cov_73_423519_364 | -
Acetyl CoA C acyltransferase  dodecanoyl CoA | Acetyl-CoA + Dodecanoyl CoA n C120CoA <=> 3-Oxotetradecanoyl-CoA + Coenzyme A | cytosol | - | NODE_2_length_718763_cov_73_423519_364 | -
Acyl CoA dehydrogenase  2 methylbutnoyl CoA | 2 2-Methylbutanoyl-CoA + O2 => 2 Trans-2-Methylbut-2-enoyl-CoA + 2 H2O | cytosol | 1.3.99.2 | NODE_3_length_556837_cov_78_686159_102 or NODE_3_length_556837_cov_78_686159_462 | -
Acyl CoA dehydrogenase  decanoyl CoA | Decanoyl CoA + Nicotinamide adenine dinucleotide <=> Trans-Dec-2-enoyl-CoA + H+ + Nicotinamide adenine dinucleotide - reduced | cytosol | 1.3.99.3 | NODE_3_length_556837_cov_78_686159_102 | -
Acyl CoA dehydrogenase  dodecanoyl CoA | Dodecanoyl CoA n C120CoA + Nicotinamide adenine dinucleotide <=> H+ + Nicotinamide adenine dinucleotide - reduced + Trans Dodec 2 enoyl CoA | cytosol | - | NODE_3_length_556837_cov_78_686159_102 | -
3 hydroxyacyl CoA dehydratase  3 hydroxydodecanoyl CoA | (S)-3-Hydroxydodecanoyl-CoA <=> H2O + Trans Dodec 2 enoyl CoA | cytosol | 4.2.1.17, 4.2.1.74 | NODE_5_length_373865_cov_75_015959_97 | -
Acyl-CoA dehydrogenase (hexadecanoyl-CoA) | Nicotinamide adenine dinucleotide + Palmitoyl-CoA (n-C16:0CoA) <=> H+ + Trans-Hexadec-2-enoyl-CoA + Nicotinamide adenine dinucleotide - reduced | cytosol | - | NODE_3_length_556837_cov_78_686159_102 | -
Enoyl CoA hydratase  bacterial | 2-Methylprop-2-enoyl-CoA + H2O + H+ <=> S 3 Hydroxyisobutyryl CoA C25H38N7O18P3S | cytosol | 4.2.1.17 | NODE_5_length_373865_cov_75_015959_97 | -
3 hydroxyacyl CoA dehydrogenase  acetoacetyl CoA | Acetoacetyl-CoA + H+ + Nicotinamide adenine dinucleotide - reduced <=> S 3 Hydroxybutyryl CoA + Nicotinamide adenine dinucleotide | cytosol | 1.1.1.35 | NODE_2_length_718763_cov_73_423519_363 | -
3 hydroxyacyl CoA dehydratase  3 hydroxybutanoyl CoA | S 3 Hydroxybutyryl CoA <=> Crotonoyl-CoA + H2O | cytosol | 4.2.1.150, 4.2.1.17, 4.2.1.55 | NODE_5_length_373865_cov_75_015959_97 | -
3 hydroxyacyl CoA dehydrogenase | 3-Hydroxy-2-methylpropanoate + Nicotinamide adenine dinucleotide => H+ + S Methylmalonate semialdehyde + Nicotinamide adenine dinucleotide - reduced | cytosol | - | NODE_2_length_718763_cov_73_423519_363 | -
B-ketoacyl synthetase (n-C14:0) | Acetyl-CoA + 17 H+ + 6 Malonyl CoA + 12 Nicotinamide adenine dinucleotide phosphate - reduced => 6 CO2 + 7 Coenzyme A + 5 H2O + 12 Nicotinamide adenine dinucleotide phosphate + Tetradecanoate (n-C14:0) | cytosol | 2.3.1.41 | NODE_1_length_785287_cov_50_781801_35 or (NODE_1_length_785287_cov_50_781801_35 and NODE_9_length_238300_cov_74_656013_214) | -

Genes: NODE_2_length_718763_cov_73_423519_364, NODE_3_length_556837_cov_78_686159_102, NODE_3_length_556837_cov_78_686159_462, NODE_5_length_373865_cov_75_015959_97, NODE_2_length_718763_cov_73_423519_363, NODE_1_length_785287_cov_50_781801_35, NODE_9_length_238300_cov_74_656013_214

Subsystem: Lipids